Cardiolipin Biosynthesis CL(i-13:0/19:0/i-19:0/24:0) (SMP0710542)

Organism: Rattus norvegicus
Category: Metabolite Pathway / Metabolic
Propagated by homology from SMP0245610

Summary
Cardiolipin (CL) is an important component of the inner mitochondrial membrane where it constitutes about 20% of the total lipid composition. It is essential for the optimal function of numerous enzymes that are involved in mitochondrial energy metabolism (Wikipedia). Cardiolipin biosynthesis occurs mainly in the mitochondria, but there also exists an alternative synthesis route for CDP-diacylglycerol that takes place in the endoplasmic reticulum. This second route may supplement this pathway. All membrane-localized enzymes are coloured dark green in the image. First, dihydroxyacetone phosphate (or glycerone phosphate) from glycolysis is used by the cytosolic enzyme glycerol-3-phosphate dehydrogenase [NAD(+)] to synthesize sn-glycerol 3-phosphate. Second, the mitochondrial outer membrane enzyme glycerol-3-phosphate acyltransferase esterifies an acyl-group to the sn-1 position of sn-glycerol 3-phosphate to form 1-acyl-sn-glycerol 3-phosphate (lysophosphatidic acid or LPA). Third, the enzyme 1-acyl-sn-glycerol-3-phosphate acyltransferase converts LPA into phosphatidic acid (PA or 1,2-diacyl-sn-glycerol 3-phosphate) by esterifying an acyl-group to the sn-2 position of the glycerol backbone. PA is then transferred to the inner mitochondrial membrane to continue cardiolipin synthesis. Fourth, magnesium-dependent phosphatidate cytidylyltransferase catalyzes the conversion of PA into CDP-diacylglycerol. Fifth, CDP-diacylglycerol--glycerol-3-phosphate 3-phosphatidyltransferase synthesizes phosphatidylglycerophosphate (PGP). Sixth, phosphatidylglycerophosphatase and protein-tyrosine phosphatase dephosphorylates PGP to form phosphatidylglycerol (PG). Last, cardiolipin synthase catalyzes the synthesis of cardiolipin by transferring a phosphatidyl group from a second CDP-diacylglycerol to PG. It requires a divalent metal cation cofactor.

References
PMID 15057822, PMID 22673903, PMID 15489334, PMID 15632090